Citrate cycle (TCA cycle) in Clostridium botulinum (strain H04402 065 / Type A5)
Subsystem of Path2Models BMID000000142836, a genome-scale metabolic model of Clostridium botulinum (strain H04402 065 / Type A5). It holds 16 reactions and 19 genes.
The model assigns no subsystems; reactions are grouped by the KEGG pathway of their KEGG reaction, so a group may be only a fragment of its pathway. Arrows are two-way because the pipeline did not curate directions.

reaction | equation | compartment | EC | gene rule | PMID
(S)-malate hydro-lyase (fumarate-forming) | H2O + fumarate(2-) <=> (S)-malate | intracellular | 4.2.1.2 | H04402_03542 or H04402_03543 | -
isocitrate hydro-lyase (cis-aconitate-forming) | H2O + cis-aconitate(3-) <=> isocitrate(3-) | intracellular | 4.2.1.3 | H04402_00435 | -
Isocitrate:NAD+ oxidoreductase (decarboxylating) | NAD(+) + isocitrate(3-) <=> NADH(2-) + CO(2) + 2-oxoglutarate | intracellular | 1.1.1.286, 1.1.1.41 | H04402_00436 | -
2-oxoglutarate:ferredoxin oxidoreductase (decarboxylating) | 2 H(+) + CO(2) + 2 reduced ferredoxin + succinyl-CoA(5-) <=> CoA + 2 oxidized ferredoxin + 2-oxoglutarate | intracellular | 1.2.7.3 | H04402_03522 or H04402_03523 or H04402_03524 or H04402_03525 or H04402_00775 or H04402_01706 | -
R00621 | 2 H(+) + 2-oxoglutarate + Thiamine diphosphate <=> CO(2) + 3-Carboxy-1-hydroxypropyl-ThPP | intracellular | 1.2.4.2 | H04402_00775 or H04402_01706 or H04402_03522 or H04402_03523 or H04402_03524 or H04402_03525 | -
R03316 | [Dihydrolipoyllysine-residue succinyltransferase] S-succinyldihydrolipoyllysine + Thiamine diphosphate <=> 3-Carboxy-1-hydroxypropyl-ThPP + Enzyme N6-(lipoyl)lysine | intracellular | 1.2.4.2 | H04402_00775 or H04402_01706 or H04402_03522 or H04402_03523 or H04402_03524 or H04402_03525 | -
R03270 | H(+) + [Dihydrolipoyllysine-residue acetyltransferase] S-acetyldihydrolipoyllysine + Thiamine diphosphate <=> 2-Hydroxyethyl-ThPP + Enzyme N6-(lipoyl)lysine | intracellular | 1.2.4.1 | H04402_01702 or H04402_01703 or H04402_00775 or H04402_01705 or H04402_01706 | -
pyruvate:thiamin diphosphate acetaldehydetransferase (decarboxylating) | H(+) + H(+) + pyruvate + Thiamine diphosphate <=> CO(2) + 2-Hydroxyethyl-ThPP | intracellular | 1.2.4.1, 2.2.1.6, 4.1.1.1 | H04402_01702 or H04402_01703 or H04402_00775 or H04402_01705 or H04402_01706 | -
pyruvate:ferredoxin 2-oxidoreductase (CoA-acetylating) | H(+) + CO(2) + reduced ferredoxin + acetyl-CoA(4-) <=> CoA + oxidized ferredoxin + pyruvate | intracellular | 1.2.7.-, 1.2.7.1 | H04402_01263 or H04402_02840 or H04402_00775 or H04402_01702 or H04402_01703 or H04402_01705 or H04402_01706 or H04402_02123 or H04402_03270 or H04402_03303 | -
Pyruvate:carbon-dioxide ligase (ADP-forming) | pyruvate + ATP + bicarbonate <=> H(+) + oxaloacetate + ADP + phosphate | intracellular | 6.4.1.1 | H04402_03395 | -
oxalosuccinate carboxy-lyase (2-oxoglutarate-forming) | H(+) + oxalatosuccinate(3-) <=> CO(2) + 2-oxoglutarate | intracellular | 1.1.1.41, 1.1.1.42, 4.1.1.- | H04402_00436 | -
enzyme N6-(dihydrolipoyl)lysine:NAD+ oxidoreductase | H(+) + NADH(2-) + Enzyme N6-(lipoyl)lysine <=> dihydrolipoylprotein + NAD(+) | intracellular | 1.8.1.4 | H04402_00775 or H04402_01706 or H04402_03522 or H04402_03523 or H04402_03524 or H04402_03525 or H04402_01702 or H04402_01703 or H04402_01705 | -
acetyl-CoA:enzyme N6-(dihydrolipoyl)lysine S-acetyltransferase | dihydrolipoylprotein + acetyl-CoA(4-) <=> CoA + [Dihydrolipoyllysine-residue acetyltransferase] S-acetyldihydrolipoyllysine | intracellular | 2.3.1.12 | H04402_01705 or H04402_00775 or H04402_01702 or H04402_01703 or H04402_01706 | -
succinyl-CoA:enzyme N6-(dihydrolipoyl)lysine S-succinyltransferase | dihydrolipoylprotein + succinyl-CoA(5-) <=> CoA + [Dihydrolipoyllysine-residue succinyltransferase] S-succinyldihydrolipoyllysine | intracellular | 2.3.1.61 | H04402_00775 or H04402_01706 or H04402_03522 or H04402_03523 or H04402_03524 or H04402_03525 | -
Isocitrate:NADP+ oxidoreductase | H(+) + oxalatosuccinate(3-) + NADPH <=> NADP(+) + isocitrate(3-) | intracellular | 1.1.1.42 | H04402_00436 | -
citrate hydro-lyase (cis-aconitate-forming) | H2O + cis-aconitate(3-) <=> citrate | intracellular | 4.2.1.3, 4.2.1.4 | H04402_00435 | -